1_base (AuReMe/MeneVal): 8-oxo-(d)GTP detoxification II
Organism: an organism or community that the file does not name
4 reactions and 1 gene.

- GTP + 2 hydroxyl radical => 8-oxo-GTP + H2O in the cytosol. RXN-11409, no gene assigned.
- dGTP + 2 hydroxyl radical => 8-oxo-dGTP + H2O in the cytosol. RXN-11410, no gene assigned.
- 8-oxo-dGDP + H2O => 8-oxo-dGMP + phosphate + H+ in the cytosol. 8-oxo-dGDP phosphatase, encoded by c0117.
- H2O + 8-oxo-GDP => 8-oxo-GMP + H+ + phosphate in the cytosol. RXN-14002, encoded by c0117.